One subsystem of 1946326.0 (lanl/friendlyNets), a genome-scale metabolic model of Chthonomonas sp. UBA2017: 4 reactions and 6 genes.
The model file names no subsystems; reactions are grouped by the subsystem or pathway that their identifiers have in BiGG, VMH, KEGG or MetaCyc, so a group may be only a fragment of its pathway.

1. L-cysteinylglycine dipeptidase, EC 3.4.11.1, 3.4.11.2, 3.4.11.23
   H2O + Cys-Gly ⇌ Glycine + L-Cysteine  (cytosol)
   Genes: MBL8047093.1 or MBL8047093.1 or MBL8048999.1 or MBL8047211.1

2. gamma-L-Glutamyl-L-cysteine:glycine ligase (ADP-forming), EC 6.3.2.3
   ATP + Glycine + gamma-Glutamylcysteine → ADP + Phosphate + GSH + H+  (cytosol)
   Genes: MBL8047955.1

3. Glutathione:hydrogen-peroxide oxidoreductase, EC 1.11.1.9
   H2O2 + 2 GSH → Oxidized glutathione + 2 H2O  (cytosol)
   Genes: MBL8047617.1

4. glutathione:NADP+ oxidoreductase, EC 1.6.4.2, 1.8.1.7
   NADP + 2 GSH ⇌ NADPH + H+ + Oxidized glutathione  (cytosol)
   Genes: MBL8048656.1

Genes: MBL8047955.1, MBL8047093.1, MBL8048999.1, MBL8047211.1, MBL8047617.1, MBL8048656.1

Subsystem: Glutathione metabolism